978 (emmaatlls/git_repository_emma): Metabolite Repair
Organism: an organism or community that the file does not name
6 reactions and 1 gene.
The model file names no subsystems; reactions are grouped by the subsystem or pathway that their identifiers have in BiGG, VMH, KEGG or MetaCyc, so a group may be only a fragment of its pathway.

1. NADH hydratase
   H2O + NADH => (R)-NADHX  (cytosol)
   Genes: none (spontaneous)

2. NADHX epimerase
   Adenosine 5'-(3-{5-[(2S)-5-carbamoyl-2-hydroxy-3,4-dihydropyridin-1-yl]-5-deoxy-?-D-ribofuranosyl} dihydrogen diphosphate) <=> (R)-NADHX  (cytosol)
   Genes: JMOCGI_01631

3. NADHX dehydratase
   ADP + Adenosine 5'-(3-{5-[(2S)-5-carbamoyl-2-hydroxy-3,4-dihydropyridin-1-yl]-5-deoxy-?-D-ribofuranosyl} dihydrogen diphosphate) => AMP + H+ + NADH + Phosphate  (cytosol)
   Genes: JMOCGI_01631

4. NADPH hydratase
   H2O + NADPH => (R)-NADPHX  (cytosol)
   Genes: none (spontaneous)

5. NADPHX epimerase
   (R)-NADPHX <=> (S)-NADPHX  (cytosol)
   Genes: JMOCGI_01631

6. NADPHX dehydratase
   ADP + (S)-NADPHX => AMP + H+ + NADPH + Phosphate  (cytosol)
   Genes: JMOCGI_01631